GCF_001611015.1 (allons42/eBiota): Carbohydrates and related molecules
Organism: an organism or community that the file does not name
12 reactions and 8 genes.
The model file names no subsystems; reactions are grouped by the subsystem or pathway that their identifiers have in BiGG, VMH, KEGG or MetaCyc, so a group may be only a fragment of its pathway.

reaction | equation | compartment | EC | gene rule | PMID
ALDD3: Aldehyde dehydrogenase  propanal  NAD | H2O + Nicotinamide adenine dinucleotide + Propanal => 2 H+ + Nicotinamide adenine dinucleotide - reduced + Propionate (n-C3:0) | cytosol | - | WP_062916267.1 | -
ALDD31_1: Aldehyde dehydrogenase  aminoacetaldehyde  NAD | H2O + Nicotinamide adenine dinucleotide + Aminoacetaldehyde => Glycine + H+ + Nicotinamide adenine dinucleotide - reduced | cytosol | - | WP_062916267.1 | -
ALDD6: Aldehyde dehydrogenase  hexanal  NAD | H2O + Nicotinamide adenine dinucleotide + Hexanal => 2 H+ + Hexanoate (n-C6:0) + Nicotinamide adenine dinucleotide - reduced | cytosol | 1.2.1.3, 1.2.1.36, 1.2.1.48 | WP_062916267.1 | -
FORAMD | H2O + Formamide => Formate + Ammonium | cytosol | 3.5.1.49 | WP_062917599.1 | -
GALCTD_1: Galactarate dehydratase | D Galactarate => H2O + 5 Dehydro 4 deoxy D glucarate | cytosol | 4.2.1.42 | WP_062918851.1 | -
GLCRAL_1: 5 dehydro 4 deoxyglucarate aldolase | 5 Dehydro 4 deoxy D glucarate => Pyruvate + 2 Hydroxy 3 oxopropanoate | cytosol | 4.1.2.20 | - | -
HOXPRx: 2 hydroxy 3 oxopropionate reductase  NAD | (R)-Glycerate + Nicotinamide adenine dinucleotide <=> H+ + Nicotinamide adenine dinucleotide - reduced + 2 Hydroxy 3 oxopropanoate | cytosol | 1.1.1, 1.1.1.60 | WP_062917507.1 | -
GLCRD_1: Glucarate dehydratase | D-Glucarate => H2O + 5 Dehydro 4 deoxy D glucarate | cytosol | 4.2.1.40 | WP_062917813.1 | -
GLXCBL: Glyoxalate carboligase | 2 Glyoxylate + H+ => CO2 + 2 Hydroxy 3 oxopropanoate | cytosol | 4.1.1.47 | WP_060606702.1 | -
INSCR: Inositol catabolic reactions  lumped | ATP + 2-Inosose => ADP + Dihydroxyacetone phosphate + 2 H+ + Malonate semialdehyde | cytosol | - | WP_062915173.1 | -
S6PG: Salicin 6 phosphate glucohydrolase | H2O + Salicin 6-phosphate => D-Glucose 6-phosphate + 2 Hydroxymethyl phenol | cytosol | 3.2.1.86 | - | -
TARTDC: Tartrate decarboxylase | H+ + L-tartrate => CO2 + (R)-Glycerate | cytosol | 4.1.1.73 | WP_062918249.1 | -